One subsystem of Path2Models BMID000000140824, a genome-scale metabolic model of Bacillus thuringiensis (strain Al Hakam): 1 reaction and 2 genes.
The model assigns no subsystems; reactions are grouped by the KEGG pathway of their KEGG reaction, so a group may be only a fragment of its pathway. Arrows are two-way because the pipeline did not curate directions.

reaction | equation | compartment | EC | gene rule | PMID
R04257 | piceatannol <=> trans-resveratrol | intracellular | 1.14.-.- | BALH_2362 or BALH_2368 | -

Genes: BALH_2362, BALH_2368

Subsystem: Stilbenoid, diarylheptanoid and gingerol biosynthesis